Biosynthesis of amino acids - Alloalcanivorax venustensis
KEGG pathway avj01230
Organism: Alloalcanivorax venustensis (Prokaryotes > Bacteria > other Gammaproteobacteria > Alloalcanivorax)
Derived from the reference map by orthology, which does not show that the pathway is active here.
Only part of this genome's gene assignments is listed here.
Class: Pathway map

This map presents a modular architecture of the biosynthesis pathways of twenty amino acids, which may be viewed as consisting of the core part and its extensions. The core part is the KEGG module for conversion of three-carbon compounds from glyceraldehyde-3P to pyruvate, together with the pathways around serine and glycine. This KEGG module is the most conserved one in the KEGG MODULE database and is found in almost all the completely sequenced genomes. The extensions are the pathways containing the reaction modules RM001, RM033, RM032, and RM002 for biosynthesis of branched-chain amino acids (left) and basic amino acids (bottom), and the pathways for biosynthesis of histidine and aromatic amino acids (top right). It is interesting to note that the so-called essential amino acids that cannot be synthesized in human and other organisms generally appear in these extensions. Furthermore, the bottom extension of basic amino acids appears to be most divergent containing multiple pathways for lysine biosynthesis and multiple gene sets for arginine biosynthesis.

Citrate cycle, first carbon oxidation, oxaloacetate => 2-oxoglutarate (module M00010, complete in this genome)
1. Oxaloacetate + Acetyl-CoA => Citrate. Citrate + CoA <=> Acetyl-CoA + H2O + Oxaloacetate (R00351, EC 2.3.3.5). Catalysed by 2-methylcitrate synthase: prpC (ACMG4O_11215).
2. Citrate => Isocitrate. Citrate <=> cis-Aconitate + H2O (R01325, EC 4.2.1.3). Catalysed by aconitate hydratase 2 / 2-methylisocitrate dehydratase: acnB (ACMG4O_10600). Then: Isocitrate <=> cis-Aconitate + H2O (R01900, EC 4.2.1.3). Catalysed by aconitate hydratase 2 / 2-methylisocitrate dehydratase: acnB. Alternatively: Citrate <=> Isocitrate (R01324, EC 4.2.1.3). Catalysed by aconitate hydratase 2 / 2-methylisocitrate dehydratase: acnB.
3. Isocitrate => 2-Oxoglutarate. Isocitrate + NADP+ <=> Oxalosuccinate + NADPH + H+ (R01899, EC 1.1.1.42). Catalysed by isocitrate dehydrogenase: icd (ACMG4O_11540). Then: Oxalosuccinate <=> 2-Oxoglutarate + CO2 (R00268, EC 1.1.1.42). Catalysed by isocitrate dehydrogenase: icd. Alternatively: Isocitrate + NADP+ <=> 2-Oxoglutarate + CO2 + NADPH + H+ (R00267, EC 1.1.1.42). Catalysed by isocitrate dehydrogenase: icd.

Arginine biosynthesis, ornithine => arginine (module M00844, partly present)
1. Carbamoyl phosphate + L-Ornithine => L-Citrulline. Carbamoyl phosphate + L-Ornithine <=> Orthophosphate + L-Citrulline (R01398, EC 2.1.3.3). Catalysed by ornithine carbamoyltransferase: argF (ACMG4O_13635).
2. L-Citrulline + L-Aspartate => N-(L-Arginino)succinate. Reaction R01954.
3. N-(L-Arginino)succinate => L-Arginine + Fumarate. N-(L-Arginino)succinate <=> Fumarate + L-Arginine (R01086, EC 4.3.2.1). Catalysed by argininosuccinate lyase: argH (ACMG4O_01335).

Further reactions
Pyruvate => (S)-2-Acetolactate. (S)-2-Acetolactate + CO2 <=> 2 Pyruvate (R00226, EC 2.2.1.6). Catalysed by acetolactate synthase I/III small subunit: ilvN (ACMG4O_15565).
2-Oxobutanoate => (S)-2-Aceto-2-hydroxybutanoate. Pyruvate + 2-Oxobutanoate <=> (S)-2-Aceto-2-hydroxybutanoate + CO2 (R08648, EC 2.2.1.6). Catalysed by acetolactate synthase I/III small subunit: ilvN.
4-Phospho-L-aspartate => L-Aspartate 4-semialdehyde. L-Aspartate 4-semialdehyde + Orthophosphate + NADP+ <=> 4-Phospho-L-aspartate + NADPH + H+ (R02291, EC 1.2.1.11). Catalysed by aspartate-semialdehyde dehydrogenase: asd (ACMG4O_10410).
(2S,4S)-4-Hydroxy-2,3,4,5-tetrahydrodipicolinate => 2,3,4,5-Tetrahydrodipicolinate. 2,3,4,5-Tetrahydrodipicolinate + NAD+ + H2O <=> (2S,4S)-4-Hydroxy-2,3,4,5-tetrahydrodipicolinate + NADH + H+ (R04198, EC 1.17.1.8). Catalysed by 4-hydroxy-tetrahydrodipicolinate reductase: dapB (ACMG4O_00310).
(2S,4S)-4-Hydroxy-2,3,4,5-tetrahydrodipicolinate => 2,3,4,5-Tetrahydrodipicolinate. 2,3,4,5-Tetrahydrodipicolinate + NADP+ + H2O <=> (2S,4S)-4-Hydroxy-2,3,4,5-tetrahydrodipicolinate + NADPH + H+ (R04199, EC 1.17.1.8). Catalysed by 4-hydroxy-tetrahydrodipicolinate reductase: dapB.
2,3,4,5-Tetrahydrodipicolinate => N-Succinyl-2-L-amino-6-oxoheptanedioate. Succinyl-CoA + 2,3,4,5-Tetrahydrodipicolinate + H2O <=> CoA + N-Succinyl-2-L-amino-6-oxoheptanedioate (R04365, EC 2.3.1.117). Catalysed by 2,3,4,5-tetrahydropyridine-2,6-dicarboxylate N-succinyltransferase: dapD (ACMG4O_09820).
N-Succinyl-LL-2,6-diaminoheptanedioate => LL-2,6-Diaminoheptanedioate. N-Succinyl-LL-2,6-diaminoheptanedioate + H2O <=> Succinate + LL-2,6-Diaminoheptanedioate (R02734, EC 3.5.1.18). Catalysed by succinyl-diaminopimelate desuccinylase: dapE (ACMG4O_09815).
L-Homoserine => O-Succinyl-L-homoserine. Succinyl-CoA + L-Homoserine <=> CoA + O-Succinyl-L-homoserine (R01777, EC 2.3.1.46). Catalysed by homoserine O-acetyltransferase/O-succinyltransferase: metX (ACMG4O_02260).
L-Homoserine => O-Phospho-L-homoserine. ATP + L-Homoserine <=> ADP + O-Phospho-L-homoserine (R01771, EC 2.7.1.39). Catalysed by phosphoserine / homoserine phosphotransferase: thrH (ACMG4O_11235).
L-Homocysteine => L-Methionine. 5-Methyltetrahydropteroyltri-L-glutamate + L-Homocysteine <=> Tetrahydropteroyltri-L-glutamate + L-Methionine (R04405, EC 2.1.1.14). Catalysed by 5-methyltetrahydropteroyltriglutamate--homocysteine methyltransferase: metE (ACMG4O_08205).
N-Acetyl-L-glutamate => N-Acetyl-L-glutamate 5-phosphate. ATP + N-Acetyl-L-glutamate <=> ADP + N-Acetyl-L-glutamate 5-phosphate (R02649, EC 2.7.2.8). Catalysed by acetylglutamate kinase: argB (ACMG4O_02405).
N-Acetyl-L-glutamate 5-phosphate => N-Acetyl-L-glutamate 5-semialdehyde. N-Acetyl-L-glutamate 5-semialdehyde + Orthophosphate + NADP+ <=> N-Acetyl-L-glutamate 5-phosphate + NADPH + H+ (R03443, EC 1.2.1.38). Catalysed by N-acetyl-gamma-glutamyl-phosphate reductase: argC (ACMG4O_00065).
2-Dehydro-3-deoxy-D-arabino-heptonate 7-phosphate => 3-Dehydroquinate. 2-Dehydro-3-deoxy-D-arabino-heptonate 7-phosphate <=> 3-Dehydroquinate + Orthophosphate (R03083, EC 4.2.3.4). Catalysed by 3-dehydroquinate synthase: aroB (ACMG4O_00510).
3-Phospho-D-glycerate <=> 2-Phospho-D-glycerate. 2-Phospho-D-glycerate <=> 3-Phospho-D-glycerate (R01518, EC 5.4.2.11). Catalysed by 2,3-bisphosphoglycerate-dependent phosphoglycerate mutase: gpmA (ACMG4O_12765).
Phosphoenolpyruvate => Pyruvate. ATP + Pyruvate <=> ADP + Phosphoenolpyruvate (R00200, EC 2.7.1.40). Catalysed by pyruvate kinase: pyk (ACMG4O_03955).
L-Threonine => 2-Oxobutanoate. L-Threonine <=> 2-Oxobutanoate + Ammonia (R00996, EC 4.3.1.19). Catalysed by threonine dehydratase: ilvA (ACMG4O_02015).
L-Methionine => S-Adenosyl-L-methionine. Orthophosphate + Diphosphate + S-Adenosyl-L-methionine <=> ATP + L-Methionine + H2O (R00177, EC 2.5.1.6). Catalysed by S-adenosylmethionine synthetase: metK (ACMG4O_02095).
D-Ribulose 5-phosphate <=> D-Ribose 5-phosphate. D-Ribose 5-phosphate <=> D-Ribulose 5-phosphate (R01056, EC 5.3.1.6). Catalysed by ribose 5-phosphate isomerase A: rpiA (ACMG4O_02020).
L-Glutamate => L-Glutamyl 5-phosphate. ATP + L-Glutamate <=> ADP + L-Glutamyl 5-phosphate (R00239, EC 2.7.2.11). Catalysed by glutamate 5-kinase: proB (ACMG4O_15715).
D-erythro-3-Methylmalate => 2-Oxobutanoate. 2-Oxobutanoate + CO2 + NADH + H+ <=> D-erythro-3-Methylmalate + NAD+ (R00994, EC 1.1.1.85). Catalysed by 3-isopropylmalate dehydrogenase: leuB (ACMG4O_10405).
O-Phospho-L-serine => L-Serine. O-Phospho-L-serine + H2O <=> L-Serine + Orthophosphate (R00582, EC 3.1.3.3). Catalysed by phosphoserine phosphatase: serB (ACMG4O_04850); phosphoserine / homoserine phosphotransferase: thrH.
Chorismate <=> Prephenate (R01715, EC 5.4.99.5). Catalysed by chorismate mutase / prephenate dehydratase: pheA (ACMG4O_12650).
Prephenate => Phenylpyruvate. Prephenate <=> Phenylpyruvate + H2O + CO2 (R01373, EC 4.2.1.51). Catalysed by chorismate mutase / prephenate dehydratase: pheA.
Phenylpyruvate => L-Phenylalanine. L-Phenylalanine + 2-Oxoglutarate <=> Phenylpyruvate + L-Glutamate (R00694, EC 2.6.1.9). Catalysed by histidinol-phosphate aminotransferase: hisC (ACMG4O_12645), hisC (ACMG4O_14900).
3-(4-Hydroxyphenyl)pyruvate => L-Tyrosine. L-Tyrosine + 2-Oxoglutarate <=> 3-(4-Hydroxyphenyl)pyruvate + L-Glutamate (R00734, EC 2.6.1.9). Catalysed by histidinol-phosphate aminotransferase: hisC.
L-Arogenate => L-Phenylalanine. L-Arogenate <=> L-Phenylalanine + H2O + CO2 (R00691, EC 4.2.1.51). Catalysed by chorismate mutase / prephenate dehydratase: pheA.
L-Serine => O-Acetyl-L-serine. L-Serine + Acetyl-CoA <=> O-Acetyl-L-serine + CoA (R00586, EC 2.3.1.30). Catalysed by serine O-acetyltransferase: cysE (ACMG4O_15165).
3-(Imidazol-4-yl)-2-oxopropyl phosphate => L-Histidinol phosphate. L-Histidinol phosphate + 2-Oxoglutarate <=> 3-(Imidazol-4-yl)-2-oxopropyl phosphate + L-Glutamate (R03243, EC 2.6.1.9). Catalysed by histidinol-phosphate aminotransferase: hisC.
(2R,3S)-3-Isopropylmalate => 4-Methyl-2-oxopentanoate. (2R,3S)-3-Isopropylmalate + NAD+ <=> 4-Methyl-2-oxopentanoate + CO2 + NADH + H+ (R10052, EC 1.1.1.85). Catalysed by 3-isopropylmalate dehydrogenase: leuB.
L-Glutamate => L-Glutamine. ATP + L-Glutamate + Ammonia <=> ADP + Orthophosphate + L-Glutamine (R00253, EC 6.3.1.2). Catalysed by glutamine synthetase: glnA (ACMG4O_00675).
L-Glutamine => L-Glutamate. 2 L-Glutamate + NADP+ <=> L-Glutamine + 2-Oxoglutarate + NADPH + H+ (R00114, EC 1.4.1.13). Catalysed by glutamate synthase (NADPH) large chain: gltB (ACMG4O_00500).
L-Serine => Pyruvate. L-Serine <=> Pyruvate + Ammonia (R00220, EC 4.3.1.19). Catalysed by threonine dehydratase: ilvA.
O-Acetyl-L-serine => S-Sulfo-L-cysteine. O-Acetyl-L-serine + Thiosulfate <=> S-Sulfo-L-cysteine + Acetate (R03132, EC 2.5.1.144). Catalysed by S-sulfo-L-cysteine synthase (O-acetyl-L-serine-dependent): cysM (ACMG4O_08080).
L-Histidinol => L-Histidine. L-Histidinol + 2 NAD+ + H2O <=> L-Histidine + 2 NADH + 2 H+ (R01158, EC 1.1.1.23). Catalysed by histidinol dehydrogenase: hisD (ACMG4O_14905).

Modules complete in this genome
Citrate cycle, first carbon oxidation, oxaloacetate => 2-oxoglutarate (M00010)
Isoleucine biosynthesis, threonine => 2-oxobutanoate => isoleucine (M00570)
